Benzoate degradation - Escherichia coli W
KEGG pathway elw00362
Organism: Escherichia coli W (Prokaryotes > Bacteria > Enterobacteria > Escherichia)
Derived from the reference map by orthology, which does not show that the pathway is active here.
Class: Metabolism > Xenobiotics biodegradation and metabolism

Reactions:
* 2-Hydroxy-2,4-pentadienoate => 4-Hydroxy-2-oxopentanoate. 2-Hydroxy-2,4-pentadienoate + H2O <=> 4-Hydroxy-2-oxopentanoate (R02601, EC 4.2.1.80). Catalysed by 2-keto-4-pentenoate hydratase: mhpD (ECW_m0428).
* 4-Hydroxy-2-oxopentanoate => Acetaldehyde + Pyruvate. Acetaldehyde + Pyruvate <=> 4-Hydroxy-2-oxopentanoate (R00750, EC 4.1.3.39). Catalysed by 4-hydroxy 2-oxovalerate aldolase: mhpE (ECW_m0430).
* Acetaldehyde <=> Acetyl-CoA. Acetaldehyde + CoA + NAD+ <=> Acetyl-CoA + NADH + H+ (R00228, EC 1.2.1.10). Catalysed by acetaldehyde dehydrogenase: mhpF (ECW_m0429).
* 2-Hydroxymuconate <=> gamma-Oxalocrotonate (R03966, EC 5.3.2.6). Catalysed by 4-oxalocrotonate tautomerase: pptA (ECW_m1589).
* 3-Oxoadipyl-CoA => Succinyl-CoA + Acetyl-CoA. Succinyl-CoA + Acetyl-CoA <=> CoA + 3-Oxoadipyl-CoA (R00829, EC 2.3.1.16). Catalysed by acetyl-CoA acyltransferase: fadI (ECW_m2530), fadA (ECW_m4145).
* 3-Hydroxypimeloyl-CoA => 3-Oxopimeloyl-CoA. 3-Hydroxypimeloyl-CoA + NAD+ <=> 3-Oxopimeloyl-CoA + NADH + H+ (R05305, EC 1.1.1.35). Catalysed by 3-hydroxyacyl-CoA dehydrogenase / enoyl-CoA hydratase / 3-hydroxybutyryl-CoA epimerase: fadJ (ECW_m2529); 3-hydroxyacyl-CoA dehydrogenase / enoyl-CoA hydratase / 3-hydroxybutyryl-CoA epimerase / enoyl-CoA isomerase: fadB (ECW_m4146).
* 3-Oxopimeloyl-CoA => Glutaryl-CoA. 3-Oxopimeloyl-CoA + CoA <=> Glutaryl-CoA + Acetyl-CoA (R05586, EC 2.3.1.16). Catalysed by acetyl-CoA acyltransferase: fadI, fadA.
* Crotonoyl-CoA => (S)-3-Hydroxybutanoyl-CoA. (S)-3-Hydroxybutanoyl-CoA <=> Crotonoyl-CoA + H2O (R03026, EC 4.2.1.17). Catalysed by enoyl-CoA hydratase: paaA (ECW_m1527); 3-hydroxyacyl-CoA dehydrogenase / enoyl-CoA hydratase / 3-hydroxybutyryl-CoA epimerase: fadJ; 3-hydroxyacyl-CoA dehydrogenase / enoyl-CoA hydratase / 3-hydroxybutyryl-CoA epimerase / enoyl-CoA isomerase: fadB.
* (S)-3-Hydroxybutanoyl-CoA => Acetoacetyl-CoA. (S)-3-Hydroxybutanoyl-CoA + NADP+ <=> Acetoacetyl-CoA + NADPH + H+ (R01976, EC 1.1.1.157). Catalysed by 3-hydroxybutyryl-CoA dehydrogenase: paaC (ECW_m1529).
* Acetoacetyl-CoA => Acetyl-CoA. 2 Acetyl-CoA <=> CoA + Acetoacetyl-CoA (R00238, EC 2.3.1.16, 2.3.1.9). Catalysed by acetyl-CoA C-acetyltransferase: yqeF (ECW_m3089); acetyl-CoA acyltransferase: fadI, fadA.

Compounds on the reference map, across all species:
Pyruvate; Acetyl-CoA; Oxaloacetate; Acetaldehyde; Catechol; Succinyl-CoA; Phenol; 4-Hydroxybenzoate; Benzoate; 2,3-Dihydroxybenzoate; 3,4-Dihydroxybenzoate; Acetoacetyl-CoA; Benzoyl-CoA; Glutaryl-CoA; Hydroquinone; 3-Hydroxybenzoate; 2-Hydroxy-2,4-pentadienoate; 2,5-Dihydroxybenzoate; 2-Hydroxymuconate semialdehyde; 3-Oxoadipate; Crotonoyl-CoA; Pimeloyl-CoA; (S)-3-Hydroxybutanoyl-CoA; 3-Carboxy-cis,cis-muconate; 2-Carboxy-2,5-dihydro-5-oxofuran-2-acetate; Benzene; Resorcinol; 2-Maleylacetate; 3-Oxoadipyl-CoA; Glutaconyl-1-CoA; cis,cis-Muconate; 2-Hydroxymuconate; 4-Methoxybenzoate; Benzene-1,2,4-triol; 4-Hydroxybenzoyl-CoA; gamma-Oxalocrotonate; 2-Oxo-2,3-dihydrofuran-5-acetate; 4-Hydroxy-2-oxopentanoate; 2-Pyrone-4,6-dicarboxylate; 3-Hydroxy-cis,cis-muconate; cis-1,2-Dihydrobenzene-1,2-diol; 4-Carboxy-4-hydroxy-2-oxoadipate; (1E,3E)-4-Hydroxybuta-1,3-diene-1,2,4-tricarboxylate; (1E)-4-Oxobut-1-ene-1,2,4-tricarboxylate; 3-Carboxy-2-hydroxymuconate semialdehyde; 4-Carboxy-2-hydroxymuconate semialdehyde; 3-Carboxy-2,5-dihydro-5-oxofuran-2-acetate; 2-Hydroxy-2-hydropyrone-4,6-dicarboxylate; Parapyruvate; 4-Methylene-2-oxoglutarate; (1R,6S)-1,6-Dihydroxycyclohexa-2,4-diene-1-carboxylate; Cyclohexa-1,5-diene-1-carbonyl-CoA; 2-Aminobenzenesulfonate; 3-Sulfocatechol; 3-Hydroxypimeloyl-CoA; 3-Oxopimeloyl-CoA; 6-Carboxyhex-2-enoyl-CoA; 6-Hydroxycyclohex-1-ene-1-carbonyl-CoA; Cyclohexa-2,5-diene-1-carbonyl-CoA; Cyclohexa-1,4-diene-1-carbonyl-CoA; Cyclohex-1-ene-1-carbonyl-CoA; 2-Hydroxycyclohexane-1-carbonyl-CoA; 2-Oxocyclohexane-1-carbonyl-CoA; 6-Oxocyclohex-1-ene-1-carbonyl-CoA; Cyclohexane-1-carboxylate; Cyclohexane-1-carbonyl-CoA; 5-Carboxy-2-pentenoyl-CoA; (S)-5-Oxo-2,5-dihydrofuran-2-acetate; 3,4-Didehydroadipyl-CoA; 3,4-Didehydroadipyl-CoA semialdehyde; 2,3-Epoxy-2,3-dihydrobenzoyl-CoA; 2,6-Dihydroxybenzoate

Related pathways:
* Glycolysis / Gluconeogenesis; Citrate cycle (TCA cycle); Tyrosine metabolism; Phenylalanine metabolism; Chlorocyclohexane and chlorobenzene degradation; Aminobenzoate degradation; Folate biosynthesis
